Path2Models BMID000000142406: Tyrosine metabolism
Organism: Escherichia coli (strain ATCC 33849 / DSM 4235 / NCIB 12045 / K12 / DH1)
8 reactions and 10 genes.
The model assigns no subsystems; reactions are grouped by the KEGG pathway of their KEGG reaction, so a group may be only a fragment of its pathway. Arrows are two-way because the pipeline did not curate directions.

1. Succinate-semialdehyde:NADP+ oxidoreductase, EC 1.2.1.16, 1.2.1.79
   2 H(+) + succinate(2-) + NADPH ⇌ 4-oxobutanoate + H2O + NADP(+)  (intracellular)
   Genes: EcDH1_1022 or MetaCyc_GJMW_1047_MONOMER

2. Succinate-semialdehyde:NAD+ oxidoreductase, EC 1.2.1.16, 1.2.1.24
   2 H(+) + NADH(2-) + succinate(2-) ⇌ 4-oxobutanoate + H2O + NAD(+)  (intracellular)
   Genes: EcDH1_1022 or MetaCyc_GJMW_1047_MONOMER

3. 3,4-dihydroxyphenylethyleneglycol:NAD+ oxidoreductase, EC 1.1.1.1
   3,4-dihydroxyphenylethyleneglycol + NAD(+) ⇌ H(+) + NADH(2-) + 3,4-dihydroxymandelaldehyde  (intracellular)
   Genes: EcDH1_0119 or EcDH1_2169 or EcDH1_2409 or EcDH1_3250

4. Tyramine:oxygen oxidoreductase(deaminating)(flavin-containing), EC 1.4.3.21, 1.4.3.22, 1.4.3.4, 1.4.3.6, 1.4.9.2
   H2O + dioxygen + tyramine ⇌ NH4(+) + hydrogen peroxide + (4-hydroxyphenyl)acetaldehyde  (intracellular)
   Genes: EcDH1_2259

5. 4-(2-Aminoethyl)-1,2-benzenediol:oxygen oxidoreductase(deaminating)(flavin-containing), EC 1.4.3.21, 1.4.3.4, 1.4.3.6, 1.4.9.2
   H2O + dopamine + dioxygen ⇌ 3,4-dihydroxyphenylacetaldehyde + NH4(+) + hydrogen peroxide  (intracellular)
   Genes: EcDH1_2259

6. L-Tyrosine:oxygen oxidoreductase (deaminating), EC 1.4.3.2
   H(+) + H2O + dioxygen + L-tyrosine zwitterion ⇌ H(+) + NH4(+) + 3-(4-hydroxyphenyl)pyruvate + hydrogen peroxide  (intracellular)
   Genes: EcDH1_1636 or EcDH1_3939

7. L-tyrosine:2-oxoglutarate aminotransferase, EC 2.6.1.1, 2.6.1.5, 2.6.1.57, 2.6.1.9
   2-oxoglutarate + L-tyrosine zwitterion ⇌ 3-(4-hydroxyphenyl)pyruvate + L-glutamate  (intracellular)
   Genes: EcDH1_1636 or EcDH1_3939 or MetaCyc_GJMW_4025_MONOMER

8. L-tyrosine:pyruvate aminotransferase, EC 2.6.1.58
   pyruvate + L-tyrosine zwitterion ⇌ 3-(4-hydroxyphenyl)pyruvate + L-alanine zwitterion  (intracellular)
   Genes: EcDH1_1636 or EcDH1_3939